Sulfur cycle - Pendulispora rubella
KEGG pathway prue01320
Organism: Pendulispora rubella (Prokaryotes > Bacteria > Myxococcota > Pendulispora)
Genes are placed on KEGG's reference pathway by orthology. The organism may not use every step.
Class: Pathway map

Sulfur is one of the six most common chemical elements CHNOPS that constitute living organisms. This map shows a biogeochemical cycle of sulfur compounds and how different microorganisms are responsible for chemical transformations under different environments including atmospheric, hydrospheric and lithospheric environments. Details of chemical reactions and responsible enzymes are shown in map00920 for Sulfur metabolism. Here chemical transformations are represented by KEGG modules, including sulfur reduction from elemental sulfur to hydrogen sulfide by sulfur-reducing bacteria and archaea, sulfide oxidation from hydrogen sulfide to elemental sulfur by sulfur-oxidizing phototrophs, sulfur oxidataion from thiosulfate to sulfate by sulfur-oxidizing chemotrophs, dissimilatory sulfate reduction by sulfate-reducing bacteria and archaea, and assimilatory sulfate reduction by both prokaryotes and eukaryotes excluding animals.

## Assimilatory sulfate reduction, sulfate => H2S (module M00176, partly present)
1) Sulfate => Adenylyl sulfate. ATP + Sulfate <=> Diphosphate + Adenylyl sulfate (R00529, EC 2.7.7.4). Catalysed by bifunctional enzyme CysN/CysC: LVJ94_22930; sulfate adenylyltransferase subunit 1: cysN (LVJ94_29130); sulfate adenylyltransferase subunit 2: cysD (LVJ94_22935), cysD (LVJ94_29125).
2) Adenylyl sulfate => 3'-Phosphoadenylyl sulfate. ATP + Adenylyl sulfate <=> ADP + 3'-Phosphoadenylyl sulfate (R00509, EC 2.7.1.25). Catalysed by adenylylsulfate kinase: cysC (LVJ94_11010); bifunctional enzyme CysN/CysC: LVJ94_22930.
3) 3'-Phosphoadenylyl sulfate => Sulfite. Thioredoxin + 3'-Phosphoadenylyl sulfate <=> Thioredoxin disulfide + Sulfite + Adenosine 3',5'-bisphosphate (R02021, EC 1.8.4.8). Catalysed by phosphoadenosine phosphosulfate reductase: LVJ94_11000, LVJ94_29120.
4) Sulfite => Hydrogen sulfide. Reaction R00858 or R00859. No gene is listed for this step.

## Further reactions
  Hydrogen sulfide => L-Cysteine. O-Acetyl-L-serine + Hydrogen sulfide <=> L-Cysteine + Acetate (R00897, EC 2.5.1.47). Catalysed by cysteine synthase: LVJ94_52900.

## Modules complete in this genome
  Cysteine biosynthesis, serine => cysteine (M00021)
